Alanine and aspartate metabolism in Clostridium perfringens C str JGS1495
Subsystem of AGORA2 Clostridium perfringens C str JGS1495, a genome-scale metabolic model of Clostridium perfringens C str JGS1495, version 2.01. It holds 9 reactions and 18 genes.

1. Alanine glyoxylate aminotransferase (irreversible), EC 2.6.1.44
   L-alanine + glyoxylate → Glycine + Pyruvate  (cytosol)
   Genes: unknown gene and CPC_RS06990
   MetaNetX MNXR574

2. Alanine Racemase, EC 5.1.1.1
   L-alanine ⇌ D-alanine  (cytosol)
   Genes: CPC_RS01365 or CPC_RS15120 or WP_003448925.1 or WP_003454042.1
   Rhea 20252; KEGG R00401; MetaNetX MNXR95693

3. D-alanine--D-alanine ligase (EC 6.3.2.4)
   2 D-alanine + ATP → ADP + D-Alanyl-D-alanine + H+ + phosphate  (cytosol)
   MetaNetX MNXR614

4. N-Acetyl-L-Aspartate Amidohydrolase, EC 3.5.1.15
   N-acetyl-L-aspartate(2-) + H2O → Acetate + L-aspartate  (cytosol)
   Genes: CPC_RS05080
   MetaNetX MNXR101806

5. Argininosuccinate Synthase, EC 6.3.4.5
   L-aspartate + ATP + L-citrulline → AMP + N(omega)-(L-Arginino)succinate + H+ + Diphosphate  (cytosol)
   Genes: WP_003452918.1 or CPC_RS12690
   Rhea 10935; KEGG R01954; MetaNetX MNXR95949

6. Argininosuccinate Lyase, EC 4.3.2.1
   N(omega)-(L-Arginino)succinate ⇌ L-arginine + Fumarate  (cytosol)
   Genes: WP_003453148.1 or CPC_RS12695
   Rhea 24023; KEGG R01086; MetaNetX MNXR95948

7. asparagine synthetase, EC 6.3.1.1
   L-aspartate + ATP + Ammonium → AMP + L-asparagine + H+ + Diphosphate  (cytosol)
   Genes: CPC_RS08030
   MetaNetX MNXR81756

8. L-Asparagine Amidohydrolase / Cyanoamino Acid Metabolism / Nitrogen Metabolism Ec:3.5.1.1 Ec:3.5.1.38
   L-asparagine + H2O → L-aspartate + Ammonium  (cytosol)
   Genes: I6G60_RS06580 [WP_003458466.1] or CPC_RS02840
   MetaNetX MNXR81754

9. Aspartate Transaminase, EC 2.6.1.1
   2-Oxoglutarate + L-aspartate ⇌ L-glutamate + Oxaloacetate  (cytosol)
   Genes: CPC_RS04070 or WP_004455809.1 or WP_003451317.1 or CPC_RS03245 or CPC_RS08130
   Rhea 21827; KEGG R00355; MetaNetX MNXR96079

Genes: CPC_RS06990, CPC_RS01365, CPC_RS15120, WP_003448925.1, WP_003454042.1, WP_003453148.1, CPC_RS12695, WP_003452918.1, CPC_RS12690, CPC_RS08030, CPC_RS04070, WP_004455809.1, WP_003451317.1, CPC_RS03245, CPC_RS08130, CPC_RS05080, I6G60_RS06580, CPC_RS02840